Pathway: Carbon metabolism - Polaromonas sp. JS666
KEGG pathway pol01200
Organism: Polaromonas sp. JS666 (Prokaryotes > Bacteria > Betaproteobacteria > Polaromonas)
Projected from a reference pathway through KEGG orthologs, so not all of it need apply to this organism.
Class: Pathway map

Carbon metabolism is the most basic aspect of life. This map presents an overall view of central carbon metabolism, where the number of carbons is shown for each compound denoted by a circle, excluding a cofactor (CoA, CoM, THF, or THMPT) that is replaced by an asterisk. The map contains carbon utilization pathways of glycolysis (map00010), pentose phosphate pathway (map00030), and citrate cycle (map00020), and six known carbon fixation pathways (map00710 and map00720) as well as some pathways of methane metabolism (map00680). The six carbon fixation pathways are: (1) reductive pentose phosphate cycle (Calvin cycle) in plants and cyanobacteria that perform oxygenic photosynthesis, (2) reductive citrate cycle in photosynthetic green sulfur bacteria and some chemolithoautotrophs, (3) 3-hydroxypropionate bi-cycle in photosynthetic green nonsulfur bacteria, two variants of 4-hydroxybutyrate pathways in Crenarchaeota called (4) hydroxypropionate-hydroxybutyrate cycle and (5) dicarboxylate-hydroxybutyrate cycle, and (6) reductive acetyl-CoA pathway in methanogenic bacteria.

Glycolysis (Embden-Meyerhof pathway), glucose => pyruvate (module M00001, complete in this genome):
(1) alpha-D-Glucose => alpha-D-Glucose 6-phosphate. ATP + alpha-D-Glucose <=> ADP + alpha-D-Glucose 6-phosphate (R01786, EC 2.7.1.2). Catalysed by glucokinase: Bpro_4084.
(2) alpha-D-Glucose 6-phosphate <=> D-Fructose 6-phosphate (R13199, EC 5.3.1.9). Catalysed by glucose-6-phosphate isomerase: Bpro_0753.
(3) D-Fructose 6-phosphate => D-Fructose 1,6-bisphosphate. ATP + D-Fructose 6-phosphate <=> ADP + D-Fructose 1,6-bisphosphate (R00756, EC 2.7.1.11). Catalysed by 6-phosphofructokinase 2: Bpro_2756.
(4) D-Fructose 1,6-bisphosphate <=> Glycerone phosphate + D-Glyceraldehyde 3-phosphate (R01068, EC 4.1.2.13). Catalysed by fructose-bisphosphate aldolase, class I: Bpro_4741; fructose-bisphosphate aldolase, class II: Bpro_4630.
(5) Glycerone phosphate <=> D-Glyceraldehyde 3-phosphate. D-Glyceraldehyde 3-phosphate <=> Glycerone phosphate (R01015, EC 5.3.1.1). Catalysed by triosephosphate isomerase (TIM): Bpro_3258.
(6) D-Glyceraldehyde 3-phosphate <=> 3-Phospho-D-glyceroyl phosphate. D-Glyceraldehyde 3-phosphate + Orthophosphate + NAD+ <=> 3-Phospho-D-glyceroyl phosphate + NADH + H+ (R01061, EC 1.2.1.12). Catalysed by glyceraldehyde 3-phosphate dehydrogenase (phosphorylating): Bpro_4826.
(7) 3-Phospho-D-glyceroyl phosphate <=> 3-Phospho-D-glycerate. ATP + 3-Phospho-D-glycerate <=> ADP + 3-Phospho-D-glyceroyl phosphate (R01512, EC 2.7.2.3). Catalysed by phosphoglycerate kinase: Bpro_4635.
(8) 3-Phospho-D-glycerate <=> 2-Phospho-D-glycerate. 2-Phospho-D-glycerate <=> 3-Phospho-D-glycerate (R01518, EC 5.4.2.11). Catalysed by 2,3-bisphosphoglycerate-dependent phosphoglycerate mutase: Bpro_0886; 2,3-bisphosphoglycerate-dependent phosphoglycerate mutase: Bpro_4091.
(9) 2-Phospho-D-glycerate <=> Phosphoenolpyruvate. 2-Phospho-D-glycerate <=> Phosphoenolpyruvate + H2O (R00658, EC 4.2.1.11). Catalysed by enolase 1/2/3: Bpro_3184.
(10) Phosphoenolpyruvate => Pyruvate. ATP + Pyruvate <=> ADP + Phosphoenolpyruvate (R00200, EC 2.7.1.40). Catalysed by pyruvate kinase: Bpro_4634.

Citrate cycle (TCA cycle, Krebs cycle) (module M00009, complete in this genome):
(1) Acetyl-CoA + Oxaloacetate <=> Citrate. Citrate + CoA <=> Acetyl-CoA + H2O + Oxaloacetate (R00351, EC 2.3.3.1). Catalysed by citrate synthase: Bpro_3605.
(2) Citrate => Isocitrate. Citrate <=> cis-Aconitate + H2O (R01325, EC 4.2.1.3). Catalysed by aconitate hydratase: Bpro_3592, Bpro_3871; aconitate hydratase 2 / 2-methylisocitrate dehydratase: Bpro_3595. Then: Isocitrate <=> cis-Aconitate + H2O (R01900, EC 4.2.1.3). Catalysed by aconitate hydratase: Bpro_3592, Bpro_3871; aconitate hydratase 2 / 2-methylisocitrate dehydratase: Bpro_3595. Alternatively: Citrate <=> Isocitrate (R01324, EC 4.2.1.3). Catalysed by aconitate hydratase: Bpro_3592, Bpro_3871; aconitate hydratase 2 / 2-methylisocitrate dehydratase: Bpro_3595.
(3) Isocitrate => 2-Oxoglutarate. Isocitrate + NADP+ <=> Oxalosuccinate + NADPH + H+ (R01899, EC 1.1.1.42). Catalysed by isocitrate dehydrogenase: Bpro_2942. Then: Oxalosuccinate <=> 2-Oxoglutarate + CO2 (R00268, EC 1.1.1.42). Catalysed by isocitrate dehydrogenase: Bpro_2942. Alternatively: Isocitrate + NADP+ <=> 2-Oxoglutarate + CO2 + NADPH + H+ (R00267, EC 1.1.1.42). Catalysed by isocitrate dehydrogenase: Bpro_2942.
(4) 2-Oxoglutarate + Enzyme N6-(lipoyl)lysine => [Dihydrolipoyllysine-residue succinyltransferase] S-succinyldihydrolipoyllysine. 2-Oxoglutarate + Thiamin diphosphate <=> 3-Carboxy-1-hydroxypropyl-ThPP + CO2 (R00621, EC 1.2.4.2). Catalysed by 2-oxoglutarate dehydrogenase E1 component: Bpro_2624. Then: 3-Carboxy-1-hydroxypropyl-ThPP + Enzyme N6-(lipoyl)lysine <=> [Dihydrolipoyllysine-residue succinyltransferase] S-succinyldihydrolipoyllysine + Thiamin diphosphate (R03316, EC 1.2.4.2). Catalysed by 2-oxoglutarate dehydrogenase E1 component: Bpro_2624. Alternatively: 2-Oxoglutarate + Enzyme N6-(lipoyl)lysine <=> [Dihydrolipoyllysine-residue succinyltransferase] S-succinyldihydrolipoyllysine + CO2 (R01700, EC 1.2.4.2). Catalysed by 2-oxoglutarate dehydrogenase E1 component: Bpro_2624.
(5) [Dihydrolipoyllysine-residue succinyltransferase] S-succinyldihydrolipoyllysine => Succinyl-CoA + Enzyme N6-(dihydrolipoyl)lysine. Succinyl-CoA + Enzyme N6-(dihydrolipoyl)lysine <=> CoA + [Dihydrolipoyllysine-residue succinyltransferase] S-succinyldihydrolipoyllysine (R02570, EC 2.3.1.61). Catalysed by 2-oxoglutarate dehydrogenase E2 component (dihydrolipoamide succinyltransferase): Bpro_2623.
(6) Enzyme N6-(dihydrolipoyl)lysine => Enzyme N6-(lipoyl)lysine. Enzyme N6-(dihydrolipoyl)lysine + NAD+ <=> Enzyme N6-(lipoyl)lysine + NADH + H+ (R07618, EC 1.8.1.4). Catalysed by dihydrolipoyl dehydrogenase: Bpro_2622, Bpro_2669.
(7) Succinyl-CoA <=> Succinate. ATP + Succinate + CoA <=> ADP + Orthophosphate + Succinyl-CoA (R00405, EC 6.2.1.5). Catalysed by succinyl-CoA synthetase alpha subunit: Bpro_4681; succinyl-CoA synthetase beta subunit: Bpro_4682.
(8) Succinate <=> Fumarate. Quinone + Succinate <=> Hydroquinone + Fumarate (R02164, EC 1.3.5.1). Catalysed by succinate dehydrogenase flavoprotein subunit: Bpro_3602; succinate dehydrogenase iron-sulfur subunit: Bpro_3603; succinate dehydrogenase cytochrome b subunit: Bpro_3600; succinate dehydrogenase membrane anchor subunit: Bpro_3601.
(9) Fumarate <=> (S)-Malate. (S)-Malate <=> Fumarate + H2O (R01082, EC 4.2.1.2). Catalysed by fumarate hydratase, class I: Bpro_2046; fumarate hydratase, class II: Bpro_2047.
(10) (S)-Malate <=> Oxaloacetate. (S)-Malate + NAD+ <=> Oxaloacetate + NADH + H+ (R00342, EC 1.1.1.37). Catalysed by malate dehydrogenase: Bpro_3598.

Pentose phosphate pathway, non-oxidative phase, fructose-6P => ribose-5P (module M00007, complete in this genome):
(1) D-Fructose 6-phosphate + D-Glyceraldehyde 3-phosphate <=> D-Erythrose 4-phosphate + D-Xylulose 5-phosphate (R01067, EC 2.2.1.1). Catalysed by transketolase: Bpro_1461, Bpro_1462, Bpro_4349, Bpro_4827.
(2) D-Erythrose 4-phosphate + D-Fructose 6-phosphate <=> Sedoheptulose 7-phosphate + D-Glyceraldehyde 3-phosphate. Sedoheptulose 7-phosphate + D-Glyceraldehyde 3-phosphate <=> D-Erythrose 4-phosphate + D-Fructose 6-phosphate (R08575, EC 2.2.1.2). Catalysed by transaldolase: Bpro_0752, Bpro_4350.
(3) Sedoheptulose 7-phosphate + D-Glyceraldehyde 3-phosphate <=> D-Ribose 5-phosphate + D-Xylulose 5-phosphate (R01641, EC 2.2.1.1). Catalysed by transketolase: Bpro_1461, Bpro_1462, Bpro_4349, Bpro_4827.
(4) D-Xylulose 5-phosphate <=> D-Ribulose 5-phosphate. D-Ribulose 5-phosphate <=> D-Xylulose 5-phosphate (R01529, EC 5.1.3.1). Catalysed by ribulose-phosphate 3-epimerase: Bpro_4466.
(5) D-Ribulose 5-phosphate <=> D-Ribose 5-phosphate. D-Ribose 5-phosphate <=> D-Ribulose 5-phosphate (R01056, EC 5.3.1.6). Catalysed by ribose 5-phosphate isomerase A: Bpro_2857; ribose 5-phosphate isomerase B: Bpro_1460.

Glyoxylate cycle (module M00012, complete in this genome):
(1) Acetyl-CoA + Oxaloacetate <=> Citrate. Reaction R00351 (Bpro_3605), as in step 1 of module M00009.
(2) Citrate => cis-Aconitate. Reaction R01325 (Bpro_3592, Bpro_3871, Bpro_3595), as in step 2 of module M00009.
(3) cis-Aconitate => Isocitrate. Reaction R01900 (Bpro_3592, Bpro_3871, Bpro_3595), as in step 2 of module M00009.
(4) Isocitrate => Glyoxylate. Isocitrate <=> Succinate + Glyoxylate (R00479, EC 4.1.3.1). Catalysed by isocitrate/methylisocitrate lyase: Bpro_2101.
(5) Acetyl-CoA + Glyoxylate <=> (S)-Malate. (S)-Malate + CoA <=> Acetyl-CoA + H2O + Glyoxylate (R00472, EC 2.3.3.9). Catalysed by malate synthase: Bpro_4517.
(6) (S)-Malate <=> Oxaloacetate. Reaction R00342 (Bpro_3598), as in step 10 of module M00009.

Entner-Doudoroff pathway, glucose-6P => glyceraldehyde-3P + pyruvate (module M00008, complete in this genome):
(1) beta-D-Glucose 6-phosphate => D-Glucono-1,5-lactone 6-phosphate. beta-D-Glucose 6-phosphate + NADP+ <=> D-Glucono-1,5-lactone 6-phosphate + NADPH + H+ (R02736, EC 1.1.1.363, 1.1.1.49). Catalysed by glucose-6-phosphate 1-dehydrogenase: Bpro_0751.
(2) D-Glucono-1,5-lactone 6-phosphate => 6-Phospho-D-gluconate. D-Glucono-1,5-lactone 6-phosphate + H2O <=> 6-Phospho-D-gluconate (R02035, EC 3.1.1.31). Catalysed by 6-phosphogluconolactonase: Bpro_3874.
(3) 6-Phospho-D-gluconate => 2-Dehydro-3-deoxy-6-phospho-D-gluconate. 6-Phospho-D-gluconate <=> 2-Dehydro-3-deoxy-6-phospho-D-gluconate + H2O (R02036, EC 4.2.1.12). Catalysed by phosphogluconate dehydratase: Bpro_3551.
(4) 2-Dehydro-3-deoxy-6-phospho-D-gluconate <=> D-Glyceraldehyde 3-phosphate + Pyruvate (R05605, EC 4.1.2.14). Catalysed by 2-dehydro-3-deoxyphosphogluconate aldolase / (4S)-4-hydroxy-2-oxoglutarate aldolase: Bpro_3550.

Glycine cleavage system (module M00621, complete in this genome):
(1) Glycine + Lipoylprotein <=> [Protein]-S8-aminomethyldihydrolipoyllysine + CO2 (R03425, EC 1.4.4.2). Catalysed by glycine cleavage system P protein (glycine dehydrogenase): Bpro_1866.
(2) [Protein]-S8-aminomethyldihydrolipoyllysine + Tetrahydrofolate <=> Dihydrolipoylprotein + 5,10-Methylenetetrahydrofolate + Ammonia (R04125, EC 2.1.2.10). Catalysed by glycine cleavage system T protein (aminomethyltransferase): Bpro_1868.
(3) Dihydrolipoylprotein => Lipoylprotein. Dihydrolipoylprotein + NAD+ <=> Lipoylprotein + NADH + H+ (R03815, EC 1.8.1.4). Catalysed by dihydrolipoyl dehydrogenase: Bpro_2622, Bpro_2669.
(4) From the substrate of step 2: Glycine + Tetrahydrofolate => Ammonia + 5,10-Methylenetetrahydrofolate. Glycine + Tetrahydrofolate + NAD+ <=> 5,10-Methylenetetrahydrofolate + Ammonia + CO2 + NADH + H+ (R01221, EC 1.4.1.27). Catalysed by glycine cleavage system P protein (glycine dehydrogenase): Bpro_1866; dihydrolipoyl dehydrogenase: Bpro_2622, Bpro_2669; glycine cleavage system T protein (aminomethyltransferase): Bpro_1868; glycine cleavage system H protein: Bpro_1867.

Serine biosynthesis, glycerate-3P => serine (module M00020, complete in this genome):
(1) 3-Phospho-D-glycerate => 3-Phosphonooxypyruvate. 3-Phospho-D-glycerate + NAD+ <=> 3-Phosphonooxypyruvate + NADH + H+ (R01513, EC 1.1.1.95). Catalysed by D-3-phosphoglycerate dehydrogenase / 2-oxoglutarate reductase: Bpro_2956, Bpro_4572, Bpro_5117.
(2) 3-Phosphonooxypyruvate => O-Phospho-L-serine. O-Phospho-L-serine + 2-Oxoglutarate <=> 3-Phosphonooxypyruvate + L-Glutamate (R04173, EC 2.6.1.52). Catalysed by phosphoserine aminotransferase: Bpro_1793.
(3) O-Phospho-L-serine => L-Serine. O-Phospho-L-serine + H2O <=> L-Serine + Orthophosphate (R00582, EC 3.1.3.3). Catalysed by phosphoserine phosphatase: Bpro_2720.

Cysteine biosynthesis, serine => cysteine (module M00021, complete in this genome):
(1) L-Serine => O-Acetyl-L-serine. L-Serine + Acetyl-CoA <=> O-Acetyl-L-serine + CoA (R00586, EC 2.3.1.30). Catalysed by serine O-acetyltransferase: Bpro_1882, Bpro_3291.
(2) O-Acetyl-L-serine + Hydrogen sulfide => L-Cysteine. O-Acetyl-L-serine + Hydrogen sulfide <=> L-Cysteine + Acetate (R00897, EC 2.5.1.47). Catalysed by cysteine synthase: Bpro_3360.

Reductive pentose phosphate cycle (Calvin cycle) (module M00165, partly present):
(1) CO2 + D-Ribulose 1,5-bisphosphate => 3-Phospho-D-glycerate. Reaction R00024. No gene is listed for this step.
(2) 3-Phospho-D-glycerate <=> 3-Phospho-D-glyceroyl phosphate. Reaction R01512 (Bpro_4635), as in step 7 of module M00001.
(3) 3-Phospho-D-glyceroyl phosphate <=> D-Glyceraldehyde 3-phosphate. Reaction R01061 (Bpro_4826), as in step 6 of module M00001.
(4) D-Glyceraldehyde 3-phosphate <=> Glycerone phosphate. Reaction R01015 (Bpro_3258), as in step 5 of module M00001.
(5) D-Glyceraldehyde 3-phosphate + Glycerone phosphate <=> D-Fructose 1,6-bisphosphate. Reaction R01068 (Bpro_4741, Bpro_4630), as in step 4 of module M00001.
(6) D-Fructose 1,6-bisphosphate => D-Fructose 6-phosphate. D-Fructose 1,6-bisphosphate + H2O <=> D-Fructose 6-phosphate + Orthophosphate (R00762, EC 3.1.3.11). Catalysed by fructose-1,6-bisphosphatase I: Bpro_1586.
(7) D-Fructose 6-phosphate + D-Glyceraldehyde 3-phosphate <=> D-Erythrose 4-phosphate + D-Xylulose 5-phosphate. Reaction R01067 (Bpro_1461, Bpro_1462, Bpro_4349, Bpro_4827), as in step 1 of module M00007.
(8) D-Erythrose 4-phosphate + Glycerone phosphate => Sedoheptulose 1,7-bisphosphate. Sedoheptulose 1,7-bisphosphate <=> Glycerone phosphate + D-Erythrose 4-phosphate (R01829, EC 4.1.2.13). Catalysed by fructose-bisphosphate aldolase, class I: Bpro_4741; fructose-bisphosphate aldolase, class II: Bpro_4630.
(9) From the product of step 7: D-Erythrose 4-phosphate + D-Fructose 6-phosphate <=> Sedoheptulose 7-phosphate + D-Glyceraldehyde 3-phosphate. Reaction R08575 (Bpro_0752, Bpro_4350), as in step 2 of module M00007.
(10) From the product of step 8: Sedoheptulose 1,7-bisphosphate => Sedoheptulose 7-phosphate. Reaction R01845. No gene is listed for this step.
(11) Sedoheptulose 7-phosphate + D-Glyceraldehyde 3-phosphate <=> D-Ribose 5-phosphate + D-Xylulose 5-phosphate. Reaction R01641 (Bpro_1461, Bpro_1462, Bpro_4349, Bpro_4827), as in step 3 of module M00007.
(12) D-Ribose 5-phosphate <=> D-Ribulose 5-phosphate. Reaction R01056 (Bpro_2857, Bpro_1460), as in step 5 of module M00007.
(13) From the product of step 11: D-Xylulose 5-phosphate <=> D-Ribulose 5-phosphate. Reaction R01529 (Bpro_4466), as in step 4 of module M00007.
(14) D-Ribulose 5-phosphate => D-Ribulose 1,5-bisphosphate. Reaction R01523. No gene is listed for this step.

Formaldehyde assimilation, serine pathway (module M00346, partly present):
(1) Glycine => L-Serine. 5,10-Methylenetetrahydrofolate + Glycine + H2O <=> Tetrahydrofolate + L-Serine (R00945, EC 2.1.2.1). Catalysed by glycine hydroxymethyltransferase: Bpro_2874.
(2) L-Serine => Hydroxypyruvate. L-Serine + Glyoxylate <=> Hydroxypyruvate + Glycine (R00588, EC 2.6.1.45). Catalysed by alanine-glyoxylate transaminase / serine-glyoxylate transaminase / serine-pyruvate transaminase: Bpro_0548, Bpro_2753.
(3) Hydroxypyruvate => D-Glycerate. Reaction R01388. No gene is listed for this step.
(4) D-Glycerate => 2-Phospho-D-glycerate. D-Glycerate + ATP <=> 2-Phospho-D-glycerate + ADP (R08572, EC 2.7.1.165). Catalysed by glycerate 2-kinase: Bpro_1434.
(5) 2-Phospho-D-glycerate <=> Phosphoenolpyruvate. Reaction R00658 (Bpro_3184), as in step 9 of module M00001.
(6) Phosphoenolpyruvate => Oxaloacetate. Orthophosphate + Oxaloacetate <=> H2O + Phosphoenolpyruvate + CO2 (R00345, EC 4.1.1.31). Catalysed by phosphoenolpyruvate carboxylase: Bpro_3665.
(7) Oxaloacetate <=> (S)-Malate. Reaction R00342 (Bpro_3598), as in step 10 of module M00009.
(8) (S)-Malate => L-Malyl-CoA. Reaction R01256. No gene is listed for this step.
(9) L-Malyl-CoA <=> Glyoxylate. Reaction R00473. No gene is listed for this step.
(10) Glyoxylate => Glycine. Reaction R00588 (Bpro_0548, Bpro_2753), as in step 2 of module M00346.

Photorespiration (module M00532, partly present):
(1) D-Ribulose 1,5-bisphosphate => 2-Phosphoglycolate + 3-Phospho-D-glycerate. Reaction R03140. No gene is listed for this step.
(2) 2-Phosphoglycolate => Glycolate. Reaction R01334. No gene is listed for this step.
(3) Glycolate + Oxygen => Glyoxylate + Hydrogen peroxide. Reaction R00475. No gene is listed for this step.
(4) Hydrogen peroxide => Oxygen. 2 Hydrogen peroxide <=> Oxygen + 2 H2O (R00009, EC 1.11.1.6). Catalysed by catalase: Bpro_2453.
(5) From the product of step 3: Glyoxylate + L-Glutamate => 2-Oxoglutarate + Glycine. Glycine + 2-Oxoglutarate <=> Glyoxylate + L-Glutamate (R00372, EC 2.6.1.44). Catalysed by alanine-glyoxylate transaminase / serine-glyoxylate transaminase / serine-pyruvate transaminase: Bpro_0548, Bpro_2753.
* Alternative to step 5: Glyoxylate => Glycine. L-Alanine + Glyoxylate <=> Pyruvate + Glycine (R00369, EC 2.6.1.44). Catalysed by alanine-glyoxylate transaminase / serine-glyoxylate transaminase / serine-pyruvate transaminase: Bpro_0548, Bpro_2753.
(6) Glycine => L-Serine. Reaction R00945 (Bpro_2874), as in step 1 of module M00346.
(7) L-Serine + Glyoxylate => Hydroxypyruvate + Glycine. Reaction R00588 (Bpro_0548, Bpro_2753), as in step 2 of module M00346.
(8) Hydroxypyruvate => D-Glycerate. Reaction R01388 or R01392. No gene is listed for this step.
(9) D-Glycerate => 3-Phospho-D-glycerate. Reaction R01514. No gene is listed for this step.
(10) From the product of step 7: Glycine => Ammonia. Reaction R01221 (Bpro_1866, Bpro_2622, Bpro_2669, Bpro_1868, Bpro_1867), as in step 4 of module M00621.

Propanoyl-CoA metabolism, propanoyl-CoA => succinyl-CoA (module M00741, partly present):
(1) Propanoyl-CoA => (S)-Methylmalonyl-CoA. ATP + Propanoyl-CoA + HCO3- <=> ADP + Orthophosphate + (S)-Methylmalonyl-CoA (R01859, EC 6.4.1.3). Catalysed by propionyl-CoA carboxylase alpha subunit: Bpro_2167; propionyl-CoA carboxylase beta subunit: Bpro_2164.
(2) (S)-Methylmalonyl-CoA => (R)-Methylmalonyl-CoA. Reaction R02765. No gene is listed for this step.
(3) (R)-Methylmalonyl-CoA <=> Succinyl-CoA (R00833, EC 5.4.99.2). Catalysed by methylmalonyl-CoA mutase: Bpro_2161.

Further reactions:
* Acetyl-CoA => Malonyl-CoA. ATP + Acetyl-CoA + HCO3- <=> ADP + Orthophosphate + Malonyl-CoA (R00742, EC 6.4.1.2). Catalysed by acetyl-CoA carboxylase, biotin carboxylase subunit: Bpro_1100; acetyl-CoA carboxylase carboxyl transferase subunit alpha: Bpro_2863; acetyl-CoA carboxylase carboxyl transferase subunit beta: Bpro_3618; acetyl-CoA carboxylase biotin carboxyl carrier protein: Bpro_1099.
* 3-Hydroxypropionyl-CoA => Propenoyl-CoA. 3-Hydroxypropionyl-CoA <=> Propenoyl-CoA + H2O (R03045, EC 4.2.1.17). Catalysed by 3-hydroxyacyl-CoA dehydrogenase / enoyl-CoA hydratase / 3-hydroxybutyryl-CoA epimerase: Bpro_3016.
* Crotonoyl-CoA <=> (S)-3-Hydroxybutanoyl-CoA. (S)-3-Hydroxybutanoyl-CoA <=> Crotonoyl-CoA + H2O (R03026, EC 4.2.1.17). Catalysed by 3-hydroxyacyl-CoA dehydrogenase / enoyl-CoA hydratase / 3-hydroxybutyryl-CoA epimerase: Bpro_3016.
* (S)-3-Hydroxybutanoyl-CoA <=> Acetoacetyl-CoA. (S)-3-Hydroxybutanoyl-CoA + NAD+ <=> Acetoacetyl-CoA + NADH + H+ (R01975, EC 1.1.1.35). Catalysed by 3-hydroxyacyl-CoA dehydrogenase / enoyl-CoA hydratase / 3-hydroxybutyryl-CoA epimerase: Bpro_3016; 3-hydroxyacyl-CoA dehydrogenase: Bpro_2573, Bpro_3956.
* Acetoacetyl-CoA <=> Acetyl-CoA. 2 Acetyl-CoA <=> CoA + Acetoacetyl-CoA (R00238, EC 2.3.1.16, 2.3.1.9). Catalysed by acetyl-CoA C-acetyltransferase: Bpro_1577, Bpro_2140, Bpro_2572, Bpro_3015, Bpro_3113, Bpro_4187.
* Pyruvate => Phosphoenolpyruvate. ATP + Pyruvate + H2O <=> AMP + Phosphoenolpyruvate + Orthophosphate (R00199, EC 2.7.9.2). Catalysed by pyruvate, water dikinase: Bpro_2757, Bpro_3042.
* Acetoacetyl-CoA <=> (R)-3-Hydroxybutanoyl-CoA. (R)-3-Hydroxybutanoyl-CoA + NADP+ <=> Acetoacetyl-CoA + NADPH + H+ (R01977, EC 1.1.1.36). Catalysed by acetoacetyl-CoA reductase: Bpro_1198, Bpro_2141.
* beta-D-Glucose 6-phosphate => D-Glucono-1,5-lactone 6-phosphate. beta-D-Glucose 6-phosphate + NAD+ <=> D-Glucono-1,5-lactone 6-phosphate + NADH + H+ (R10907, EC 1.1.1.363). Catalysed by glucose-6-phosphate 1-dehydrogenase: Bpro_0751.
* Acetate => Acetyl-CoA. ATP + Acetate + CoA <=> AMP + Diphosphate + Acetyl-CoA (R00235, EC 6.2.1.1). Catalysed by acetyl-CoA synthetase: Bpro_0761, Bpro_1590, Bpro_2049, Bpro_3358.
* 10-Formyltetrahydrofolate => 5,10-Methenyltetrahydrofolate. 5,10-Methenyltetrahydrofolate + H2O <=> 10-Formyltetrahydrofolate + H+ (R01655, EC 3.5.4.9). Catalysed by methylenetetrahydrofolate dehydrogenase (NADP+) / methenyltetrahydrofolate cyclohydrolase: Bpro_2675.
* 5,10-Methenyltetrahydrofolate => 5,10-Methylenetetrahydrofolate. 5,10-Methylenetetrahydrofolate + NADP+ <=> 5,10-Methenyltetrahydrofolate + NADPH (R01220, EC 1.5.1.5). Catalysed by methylenetetrahydrofolate dehydrogenase (NADP+) / methenyltetrahydrofolate cyclohydrolase: Bpro_2675.
* 5,10-Methylenetetrahydrofolate => 5-Methyltetrahydrofolate. 5-Methyltetrahydrofolate + NAD+ <=> 5,10-Methylenetetrahydrofolate + NADH + H+ (R07168, EC 1.5.1.54). Catalysed by methylenetetrahydrofolate reductase (NADH): Bpro_4130.
* Propanoyl-CoA => Propenoyl-CoA. Electron-transferring flavoprotein + Propanoyl-CoA <=> Reduced electron-transferring flavoprotein + Propenoyl-CoA (R04432, EC 1.3.8.1). Catalysed by butyryl-CoA dehydrogenase: Bpro_4185.
* 3-Oxopropanoate => Acetyl-CoA. 3-Oxopropanoate + CoA + NAD+ <=> Acetyl-CoA + CO2 + NADH + H+ (R00705, EC 1.2.1.18, 1.2.1.27). Catalysed by malonate-semialdehyde dehydrogenase (acetylating) / methylmalonate-semialdehyde dehydrogenase: Bpro_4547.
* 3-Oxopropanoate => Acetyl-CoA. 3-Oxopropanoate + CoA + NADP+ <=> Acetyl-CoA + CO2 + NADPH + H+ (R00706, EC 1.2.1.18). Catalysed by malonate-semialdehyde dehydrogenase (acetylating) / methylmalonate-semialdehyde dehydrogenase: Bpro_4547.
* 2-Dehydro-3-deoxy-D-gluconate => 2-Dehydro-3-deoxy-6-phospho-D-gluconate. ATP + 2-Dehydro-3-deoxy-D-gluconate <=> ADP + 2-Dehydro-3-deoxy-6-phospho-D-gluconate (R01541, EC 2.7.1.45). Catalysed by 2-dehydro-3-deoxygluconokinase: Bpro_1737, Bpro_5091.
* (S)-Malate <=> Pyruvate + CO2. (S)-Malate + NADP+ <=> Pyruvate + CO2 + NADPH + H+ (R00216, EC 1.1.1.40). Catalysed by malate dehydrogenase (oxaloacetate-decarboxylating)(NADP+): Bpro_1421, Bpro_4858.
* D-Ribose 5-phosphate <=> 5-Phospho-alpha-D-ribose 1-diphosphate. ATP + D-Ribose 5-phosphate <=> AMP + 5-Phospho-alpha-D-ribose 1-diphosphate (R01049, EC 2.7.6.1). Catalysed by ribose-phosphate pyrophosphokinase: Bpro_1193, Bpro_1293.
* 2-Oxoglutarate <=> L-Glutamate. L-Glutamate + NADP+ + H2O <=> 2-Oxoglutarate + Ammonia + NADPH + H+ (R00248, EC 1.4.1.3). Catalysed by glutamate dehydrogenase (NAD(P)+): Bpro_3239.
* (Z)-But-2-ene-1,2,3-tricarboxylate <=> (2S,3R)-3-Hydroxybutane-1,2,3-tricarboxylate. (2S,3R)-3-Hydroxybutane-1,2,3-tricarboxylate <=> (Z)-But-2-ene-1,2,3-tricarboxylate + H2O (R04425, EC 4.2.1.99). Catalysed by aconitate hydratase 2 / 2-methylisocitrate dehydratase: Bpro_3595; aconitate hydratase A / 2-methylisocitrate dehydratase: Bpro_3592, Bpro_3871.
* Pyruvate => Acetyl-CoA. Pyruvate + CoA + NAD+ <=> Acetyl-CoA + CO2 + NADH + H+ (R00209, EC 1.2.1.104). Catalysed by pyruvate dehydrogenase E1 component subunit alpha: Bpro_0762; pyruvate dehydrogenase E1 component subunit beta: Bpro_0763; pyruvate dehydrogenase E1 component: Bpro_2672, Bpro_3831; dihydrolipoyl dehydrogenase: Bpro_2622, Bpro_2669; pyruvate dehydrogenase E2 component (dihydrolipoyllysine-residue acetyltransferase): Bpro_0764, Bpro_2671.
* Succinate semialdehyde <=> 4-Hydroxybutanoic acid. 4-Hydroxybutanoic acid + NAD+ <=> Succinate semialdehyde + NADH + H+ (R01644, EC 1.1.1.61). Catalysed by 4-hydroxybutyrate dehydrogenase: Bpro_2526.
* Butanoyl-CoA => Crotonoyl-CoA. Butanoyl-CoA + FAD <=> FADH2 + Crotonoyl-CoA (R01175, EC 1.3.8.1). Catalysed by butyryl-CoA dehydrogenase: Bpro_4185.
* (S)-3-Hydroxybutanoyl-CoA <=> Acetoacetyl-CoA. (S)-3-Hydroxybutanoyl-CoA + NADP+ <=> Acetoacetyl-CoA + NADPH + H+ (R01976, EC 1.1.1.157). Catalysed by 3-hydroxybutyryl-CoA dehydrogenase: Bpro_1632, Bpro_2957.
* 2-Oxoglutarate => Succinyl-CoA. 2-Oxoglutarate + CoA + NAD+ <=> Succinyl-CoA + CO2 + NADH + H+ (R08549, EC 1.2.1.105). Catalysed by 2-oxoglutarate dehydrogenase E1 component: Bpro_2624; dihydrolipoyl dehydrogenase: Bpro_2622, Bpro_2669; 2-oxoglutarate dehydrogenase E2 component (dihydrolipoamide succinyltransferase): Bpro_2623.
* alpha-D-Glucose 6-phosphate <=> beta-D-Fructose 6-phosphate (R02740, EC 5.3.1.9). Catalysed by glucose-6-phosphate isomerase: Bpro_0753.
* L-Serine => Ammonia + Pyruvate. L-Serine <=> Pyruvate + Ammonia (R00220, EC 4.3.1.17, 4.3.1.19). Catalysed by L-serine dehydratase: Bpro_4369; threonine dehydratase: Bpro_0165, Bpro_0743, Bpro_0952, Bpro_4245.
* Formate => CO2. Formate + NAD+ <=> H+ + CO2 + NADH (R00519, EC 1.17.1.9). Catalysed by formate dehydrogenase major subunit: Bpro_0937, Bpro_2805; formate dehydrogenase iron-sulfur subunit: Bpro_0938; formate dehydrogenase subunit gamma: Bpro_0940; formate dehydrogenase beta subunit: Bpro_2804.
* D-Gluconic acid => 6-Phospho-D-gluconate. ATP + D-Gluconic acid <=> ADP + 6-Phospho-D-gluconate (R01737, EC 2.7.1.12). Catalysed by gluconokinase: Bpro_3525.
* Formaldehyde => Formate. S-(Hydroxymethyl)glutathione + NAD+ <=> S-Formylglutathione + NADH + H+ (R06983, EC 1.1.1.284). Catalysed by S-(hydroxymethyl)glutathione dehydrogenase / alcohol dehydrogenase: Bpro_3129.
* Formamide => Formate + Ammonia. Formamide + H2O <=> Formate + Ammonia (R00524, EC 3.5.1.49). Catalysed by formamidase: Bpro_0569.
* Links beta-D-Glucose and D-Glucono-1,5-lactone. beta-D-Glucose + NAD+ <=> D-Glucono-1,5-lactone + NADH + H+ (R01520, EC 1.1.1.47). Catalysed by glucose 1-dehydrogenase: Bpro_3536.
* D-Glucono-1,5-lactone => D-Gluconic acid. D-Glucono-1,5-lactone + H2O <=> D-Gluconic acid (R01519, EC 3.1.1.17). Catalysed by gluconolactonase: Bpro_4512.
* Links beta-D-Glucose and D-Glucono-1,5-lactone. beta-D-Glucose + NADP+ <=> D-Glucono-1,5-lactone + NADPH + H+ (R01521, EC 1.1.1.47). Catalysed by glucose 1-dehydrogenase: Bpro_3536.

Modules complete in this genome:
* Serine biosynthesis, glycerate-3P => serine (M00020)
* Cysteine biosynthesis, serine => cysteine (M00021)
* Citrate cycle, first carbon oxidation, oxaloacetate => 2-oxoglutarate (M00010)
* Citrate cycle, second carbon oxidation, 2-oxoglutarate => oxaloacetate (M00011)
* Glyoxylate cycle (M00012)
* Glycolysis, core module involving three-carbon compounds (M00002)
* PRPP biosynthesis, ribose-5P => PRPP (M00005)
* Glycolysis (Embden-Meyerhof pathway), glucose => pyruvate (M00001)
* Pentose phosphate pathway, non-oxidative phase, fructose-6P => ribose-5P (M00007)
* Entner-Doudoroff pathway, glucose-6P => glyceraldehyde-3P + pyruvate (M00008)
* Citrate cycle (TCA cycle, Krebs cycle) (M00009)
* Glycine cleavage system (M00621)
* CAM (Crassulacean acid metabolism), dark (M00168)
* Pyruvate oxidation, pyruvate => acetyl-CoA (M00307)
